Arginine and proline metabolism in Methanosarcina acetivorans C2A
Subsystem of iMAC868 (jplfaria/play), a genome-scale metabolic model of Methanosarcina acetivorans C2A. It holds 22 reactions and 28 genes.
The model file names no subsystems; reactions are grouped by the subsystem or pathway that their identifiers have in BiGG, VMH, KEGG or MetaCyc, so a group may be only a fragment of its pathway.

1. ornithine cyclodeaminase, EC 4.3.1.12
   Ornithine => L-Proline + Ammonium  (cytosol)
   Genes: ala [MA3252]

2. pyrroline-5-carboxylate reductase, EC 1.5.1.2, 1.5.99.8
   Nicotinamide adenine dinucleotide + L-Proline <=> Nicotinamide adenine dinucleotide - reduced + 2 H+ + 1-Pyrroline-5-carboxylate  (cytosol)
   Genes: pylD [MA0152] or proC [MA4102]

3. carbamoyl-phosphate synthase (glutamine-hydrolysing), EC 6.3.5.5
   L-Glutamine + H2O + 2 ATP C10H12N5O13P3 + Bicarbonate => Carbamoyl phosphate + Phosphate + L-Glutamate + 2 H+ + 2 ADP C10H12N5O10P2  (cytosol)
   Genes: carB [MA2143] and carA [MA2144]

4. ornithine carbamoyltransferase, EC 2.1.3.3
   Carbamoyl phosphate + Ornithine => L-Citrulline + Phosphate + H+  (cytosol)
   Genes: argF [MA3310]

5. argininosuccinate synthase, EC 6.3.4.5
   L-Aspartate + L-Citrulline + ATP C10H12N5O13P3 => H+ + N(omega)-(L-Arginino)succinate + Diphosphate + AMP C10H12N5O7P  (cytosol)
   Genes: MA_RS11125 [MA2142]

6. argininosuccinate lyase, EC 4.3.2.1
   N(omega)-(L-Arginino)succinate <=> Fumarate + L-Arginine  (cytosol)
   Genes: argH [MA1318]

7. arginine decarboxylase, EC 4.1.1.19
   H+ + L-Arginine => CO2 + Agmatine  (cytosol)
   Genes: MA_RS15770 [MA3012] or MA_RS18280 [MA3496]

8. agmatinase, EC 3.5.3.11
   Agmatine + H2O => Urea CH4N2O + Putrescine  (cytosol)
   Genes: speB [MA3986]

9. 4-aminobutyrate transaminase, EC 2.6.1.19
   2-Oxoglutarate + 4-Aminobutanoate <=> L-Glutamate + Succinic semialdehyde  (cytosol)
   Genes: MA_RS00620 [MA0119] or MA_RS15010 [MA2859]

10. acetylornithine transaminase, EC 2.6.1.11
   N-Acetyl-L-glutamate 5-semialdehyde + L-Glutamate <=> N2-Acetyl-L-ornithine + 2-Oxoglutarate  (cytosol)
   Genes: MA_RS00620 [MA0119] or hemL [MA0581] or MA_RS15010 [MA2859]

11. N-acetylglutamate synthase, EC 2.3.1.1
   Acetyl-CoA + L-Glutamate => Coenzyme A + H+ + N-Acetyl-L-glutamate  (cytosol)
   Genes: (MA_RS22670 [MA4339] or MA_RS01280 [MA0239]) or argJ [MA3564]

12. acetylglutamate kinase, EC 2.7.2.8
   ATP C10H12N5O13P3 + N-Acetyl-L-glutamate => ADP C10H12N5O10P2 + N-Acetyl-L-glutamyl 5-phosphate  (cytosol)
   Genes: argB [MA4515]

13. N-acetyl-g-glutamyl-phosphate reductase, EC 1.2.1.38
   N-Acetyl-L-glutamyl 5-phosphate + Nicotinamide adenine dinucleotide phosphate - reduced + H+ => N-Acetyl-L-glutamate 5-semialdehyde + Phosphate + Nicotinamide adenine dinucleotide phosphate  (cytosol)
   Genes: argC [MA3566]

14. glutamate 5-kinase, EC 2.7.2.11
   L-Glutamate + ATP C10H12N5O13P3 => ADP C10H12N5O10P2 + L-Glutamate 5-phosphate  (cytosol)
   Genes: proB [MA4101]

15. glutamate-5-semialdehyde dehydrogenase, EC 1.2.1.41
   Nicotinamide adenine dinucleotide - reduced + H+ + L-Glutamate 5-phosphate => L-Glutamate 5-semialdehyde + Nicotinamide adenine dinucleotide + Phosphate  (cytosol)
   Genes: MA_RS21395 [MA4100]

16. succinate-semialdehyde dehydrogenase (NAD), EC 1.2.1.16, 1.2.1.24
   Succinic semialdehyde + H2O + Nicotinamide adenine dinucleotide => Nicotinamide adenine dinucleotide - reduced + 2 H+ + Succinate  (cytosol)
   Genes: MA_RS03690 [MA0705] or MA_RS07045 [MA1355] or MA_RS15015 [MA2860] or MA_RS21285 [MA4079]

17. succinate-semialdehyde dehydrogenase (NADP), EC 1.2.1.16, 1.2.1.79
   Succinic semialdehyde + H2O + Nicotinamide adenine dinucleotide phosphate => Nicotinamide adenine dinucleotide phosphate - reduced + 2 H+ + Succinate  (cytosol)
   Genes: MA_RS03690 [MA0705] or MA_RS07045 [MA1355] or MA_RS15015 [MA2860] or MA_RS21285 [MA4079]

18. 4-Aminobutyraldehyde:NAD+ oxidoreductase
   Nicotinamide adenine dinucleotide + H2O + 4-Aminobutanal => 4-Aminobutanoate + Nicotinamide adenine dinucleotide - reduced + 2 H+  (cytosol)
   Genes: MA_RS15015 [MA2860]

19. Ornithine Decarboxylase, EC 4.1.1.17
   Ornithine + H+ => Putrescine + CO2  (cytosol)
   Genes: MA_RS14275 [MA2728]

20. 5'-methylthioadenosine phosphorylase, EC 2.4.2.28
   Phosphate + 5-Methylthioadenosine => 5-Methylthio-5-deoxy-D-ribose 1-phosphate + Adenine  (cytosol)
   Genes: mtnP [MA1409]

21. 5-methylthioribose-1-phosphate isomerase, EC 5.3.1.23
   5-Methylthio-5-deoxy-D-ribose 1-phosphate => 5-Methylthio-5-deoxy-D-ribulose 1-phosphate  (cytosol)
   Genes: MA_RS00390 [MA0076]

22. 4-Aminobutyraldehyde:NADP+ oxidoreductase
   H2O + 4-Aminobutanal + Nicotinamide adenine dinucleotide phosphate => 4-Aminobutanoate + Nicotinamide adenine dinucleotide phosphate - reduced + 2 H+  (cytosol)
   Genes: MA_RS15015 [MA2860]

Genes: ala, MA_RS00620, MA_RS15010, carB, carA, MA_RS15770, MA_RS18280, argF, speB, pylD, proC, MA_RS00390, MA_RS21395, MA_RS03690, MA_RS07045, MA_RS15015, MA_RS21285, hemL, MA_RS22670, MA_RS01280, argJ, argB, argH, MA_RS11125, proB, argC, MA_RS14275, mtnP